SRR9274619.asm1 (Gibbons-Lab/2021_microbiome_course_data): Glycine and Serine Metabolism
Organism: an organism or community that the file does not name
11 reactions and 15 genes.
The model file names no subsystems; reactions are grouped by the subsystem or pathway that their identifiers have in BiGG, VMH, KEGG or MetaCyc, so a group may be only a fragment of its pathway.

reaction | equation | compartment | EC | gene rule | PMID
(S)-alpha-hydroxyglutarate dehydrogenase | (S)-2-Hydroxyglutarate + NAD+ ⇌ 2-Oxoglutarate + H+ + NADH | cytosol | 1.1.1.272, 1.1.1.399 | k141_20_139 | -
Glycerate kinase | ATP + (R)-Glycerate → D-Glycerate 2-phosphate + ADP + H+ | cytosol | 2.7.1.165, 2.7.1.31 | k141_25_41 | -
Homoserine dehydrogenase  NADH   irreversible | L-Aspartate 4-semialdehyde + H+ + NADH → L-Homoserine + NAD+ | cytosol | 1.1.1.3 | k141_7_28 | -
Phosphoglycerate dehydrogenase | 3-Phospho-D-glycerate + NAD+ → 3-Phosphohydroxypyruvate + H+ + NADH | cytosol | 1.1.1.95 | k141_19_80 or k141_20_139 or k141_28_64 | -
Phosphoserine transaminase | 3-Phosphohydroxypyruvate + L-Glutamate → 2-Oxoglutarate + O-Phospho-L-serine | cytosol | 2.6.1.52 | k141_19_4 | -
Phosphoserine phosphatase (L-serine) | H2O + O-Phospho-L-serine → Phosphate + L-Serine | cytosol | 3.1.3.3 | k141_26_130 or k141_4_15 or (k141_14_113 and k141_26_130) | -
Glycine hydroxymethyltransferase, reversible | L-Serine + 5,6,7,8-Tetrahydrofolate ⇌ Glycine + H2O + 5,10-Methylenetetrahydrofolate | cytosol | 2.1.2.1 | k141_28_6 or k141_4_38 | -
L-serine deaminase | L-Serine → Ammonium + Pyruvate | cytosol | 4.3.1.15, 4.3.1.17, 4.3.1.19 | k141_24_53 or k141_26_5 | -
Phospho-L-serine phosphatase (periplasmic) | H2O + O-Phospho-L-serine → Phosphate + L-Serine | periplasm | 3.1.3.3 | k141_22_26 | -
D-serine deaminase | D-Serine → Ammonium + Pyruvate | cytosol | 4.3.1.18 | k141_26_5 | -
L-threonine dehydrogenase | NAD+ + L-Threonine → L-2-Amino-3-oxobutanoate + H+ + NADH | cytosol | 1.1.1.103 | k141_26_275 | -